# Metabolic pathways - Thermus thermophilus SG0.5JP17-16 (part 4 of 7)
KEGG pathway tts01100
Organism: Thermus thermophilus SG0.5JP17-16 (Prokaryotes > Bacteria > Deinococcota > Thermus)
Genes are placed on KEGG's reference pathway by orthology. The organism may not use every step.

## Phenylacetate degradation, phenylaxetate => acetyl-CoA/succinyl-CoA (module M00878, partly present)
Step 5: 3-Oxo-5,6-dehydrosuberyl-CoA semialdehyde <=> 3-Oxo-5,6-dehydrosuberyl-CoA. 3-Oxo-5,6-dehydrosuberyl-CoA semialdehyde + NADP+ + H2O <=> 3-Oxo-5,6-dehydrosuberyl-CoA + NADPH + H+ (R09820, EC 1.2.1.91). Catalysed by oxepin-CoA hydrolase / 3-oxo-5,6-dehydrosuberyl-CoA semialdehyde dehydrogenase: Ththe16_0986.
Step 6: 3-Oxo-5,6-dehydrosuberyl-CoA <=> 5-Carboxy-2-pentenoyl-CoA. 3-Oxo-5,6-dehydrosuberyl-CoA + CoA <=> 5-Carboxy-2-pentenoyl-CoA + Acetyl-CoA (R09839, EC 2.3.1.223). Catalysed by 2-(1,2-epoxy-1,2-dihydrophenyl)acetyl-CoA isomerase: Ththe16_0095.
Step 7: 5-Carboxy-2-pentenoyl-CoA <=> (3S)-3-Hydroxyadipyl-CoA. Reaction R06942. No gene is listed for this step.
Step 8: (3S)-3-Hydroxyadipyl-CoA <=> 3-Oxoadipyl-CoA. (3S)-3-Hydroxyadipyl-CoA + NAD+ <=> 3-Oxoadipyl-CoA + NADH + H+ (R06941, EC 1.1.1.157). Catalysed by 3-hydroxybutyryl-CoA dehydrogenase: Ththe16_1276.
Step 9: 3-Oxoadipyl-CoA <=> Succinyl-CoA. Succinyl-CoA + Acetyl-CoA <=> CoA + 3-Oxoadipyl-CoA (R00829, EC 2.3.1.16). Catalysed by acetyl-CoA acyltransferase: Ththe16_0691, Ththe16_0892.

## Formaldehyde assimilation, serine pathway (module M00346, partly present)
Step 1: Glycine <=> L-Serine. Reaction R00945 (Ththe16_1545), as in step 1 of module M00140.
Step 2: L-Serine <=> Hydroxypyruvate. L-Serine + Glyoxylate <=> Hydroxypyruvate + Glycine (R00588, EC 2.6.1.45). Catalysed by alanine-glyoxylate transaminase / serine-glyoxylate transaminase / serine-pyruvate transaminase: Ththe16_0216.
Step 3: Hydroxypyruvate <=> D-Glycerate. D-Glycerate + NAD+ <=> Hydroxypyruvate + NADH + H+ (R01388, EC 1.1.1.26). Catalysed by glyoxylate reductase: Ththe16_0788.
Step 4: D-Glycerate <=> 2-Phospho-D-glycerate. D-Glycerate + ATP <=> 2-Phospho-D-glycerate + ADP (R08572, EC 2.7.1.165). Catalysed by glycerate 2-kinase: Ththe16_0500.
Step 5: 2-Phospho-D-glycerate <=> Phosphoenolpyruvate. Reaction R00658 (Ththe16_0003), as in step 9 of module M00001.
Step 6: Phosphoenolpyruvate <=> Oxaloacetate. Reaction R00345 (Ththe16_0631), as in step 3 of module M00173.
Step 7: Oxaloacetate <=> (S)-Malate. Reaction R00342 (Ththe16_0535), as in step 10 of module M00009.
Step 8: (S)-Malate <=> L-Malyl-CoA. Reaction R01256. No gene is listed for this step.
Step 9: L-Malyl-CoA <=> Glyoxylate. Reaction R00473. No gene is listed for this step.
Step 10: Glyoxylate <=> Glycine. Reaction R00588 (Ththe16_0216), as in step 2 of module M00346.

## Cobalamin biosynthesis, aerobic, uroporphyrinogen III => precorrin 2 => cobyrinate a,c-diamide (module M00925, partly present)
Step 1: Uroporphyrinogen III <=> Precorrin 2. Reaction R03194 (Ththe16_0670, Ththe16_2311), as in step 1 of module M00924.
Step 2: Precorrin 2 <=> Precorrin 3A. S-Adenosyl-L-methionine + Precorrin 2 <=> S-Adenosyl-L-homocysteine + Precorrin 3A + H+ (R03948, EC 2.1.1.130). Catalysed by precorrin-2/cobalt-factor-2 C20-methyltransferase: Ththe16_2317.
Step 3: Precorrin 3A <=> Precorrin 3B. Reaction R05217. No gene is listed for this step.
Step 4: Precorrin 3B <=> Precorrin 4. S-Adenosyl-L-methionine + Precorrin 3B <=> S-Adenosyl-L-homocysteine + Precorrin 4 (R05180, EC 2.1.1.131). Catalysed by precorrin-3B C17-methyltransferase / cobalt-factor III methyltransferase: Ththe16_2315.
Step 5: Precorrin 4 <=> Precorrin 5. S-Adenosyl-L-methionine + Precorrin 4 <=> S-Adenosyl-L-homocysteine + Precorrin 5 (R05181, EC 2.1.1.133). Catalysed by precorrin-4/cobalt-precorrin-4 C11-methyltransferase: Ththe16_2316.
Step 6: Precorrin 5 <=> Precorrin 6X. Reaction R05219. No gene is listed for this step.
Step 7: Precorrin 6X <=> Precorrin 6Y. Reaction R05150. No gene is listed for this step.
Step 8: Precorrin 6Y <=> Precorrin 8X. 2 S-Adenosyl-L-methionine + Precorrin 6Y <=> 2 S-Adenosyl-L-homocysteine + Precorrin 8X + CO2 (R05149, EC 2.1.1.132). Catalysed by precorrin-6B C5,15-methyltransferase / cobalt-precorrin-6B C5,C15-methyltransferase: Ththe16_2318.
Step 9: Precorrin 8X <=> Hydrogenobyrinate (R05177, EC 5.4.99.61). Catalysed by precorrin-8X/cobalt-precorrin-8 methylmutase: Ththe16_2319.
Step 10: Hydrogenobyrinate <=> Hydrogenobyrinate a,c diamide. Hydrogenobyrinate + 2 L-Glutamine + 2 ATP + 2 H2O <=> Hydrogenobyrinate a,c diamide + 2 Orthophosphate + 2 L-Glutamate + 2 ADP (R05224, EC 6.3.5.9). Catalysed by cobyrinic acid a,c-diamide synthase: Ththe16_2328.
Step 11: Hydrogenobyrinate a,c diamide <=> Cob(II)yrinate a,c diamide. Reaction R05227. No gene is listed for this step.

## Thiamine biosynthesis, prokaryotes, AIR (+ DXP/glycine) => TMP/TPP (module M00895, partly present)
Step 1: Sulfur-carrier protein <=> Adenylyl-[sulfur-carrier protein]. Reaction R07459. No gene is listed for this step.
Step 2: Adenylyl-[sulfur-carrier protein] <=> Thiocarboxy-[sulfur-carrier protein]. [Enzyme]-S-sulfanylcysteine + Adenylyl-[sulfur-carrier protein] + Reduced acceptor <=> AMP + Thiocarboxy-[sulfur-carrier protein] + [Enzyme]-cysteine + Acceptor (R07461, EC 2.8.1.4). Catalysed by tRNA uracil 4-sulfurtransferase: Ththe16_1815.
Step 3: New starting compound: Glycine <=> Iminoglycine. Glycine + Oxygen <=> Iminoglycine + Hydrogen peroxide (R07463, EC 1.4.3.19). Catalysed by glycine oxidase: Ththe16_0679.
Step 4: 1-Deoxy-D-xylulose 5-phosphate + Iminoglycine + Thiocarboxy-[sulfur-carrier protein] <=> 2-[(2R,5Z)-2-Carboxy-4-methylthiazol-5(2H)-ylidene]ethyl phosphate. 1-Deoxy-D-xylulose 5-phosphate + Iminoglycine + Thiocarboxy-[sulfur-carrier protein] <=> 2-[(2R,5Z)-2-Carboxy-4-methylthiazol-5(2H)-ylidene]ethyl phosphate + Sulfur-carrier protein + 2 H2O (R10247, EC 2.8.1.10). Catalysed by thiazole synthase: Ththe16_0678.
Step 5: 2-[(2R,5Z)-2-Carboxy-4-methylthiazol-5(2H)-ylidene]ethyl phosphate <=> 2-(2-Carboxy-4-methylthiazol-5-yl)ethyl phosphate. Reaction R09977. No gene is listed for this step.
Step 6: New starting compound: Aminoimidazole ribotide <=> 4-Amino-2-methyl-5-(phosphooxymethyl)pyrimidine. Aminoimidazole ribotide + S-Adenosyl-L-methionine <=> 4-Amino-2-methyl-5-(phosphooxymethyl)pyrimidine + 5'-Deoxyadenosine + L-Methionine + Formate + CO (R03472, EC 4.1.99.17). Catalysed by phosphomethylpyrimidine synthase: Ththe16_0680.
Step 7: 4-Amino-2-methyl-5-(phosphooxymethyl)pyrimidine <=> 4-Amino-5-hydroxymethyl-2-methylpyrimidine diphosphate. ATP + 4-Amino-2-methyl-5-(phosphooxymethyl)pyrimidine <=> ADP + 4-Amino-5-hydroxymethyl-2-methylpyrimidine diphosphate (R04509, EC 2.7.4.7). Catalysed by hydroxymethylpyrimidine/phosphomethylpyrimidine kinase: Ththe16_0682.
Step 8: 4-Amino-5-hydroxymethyl-2-methylpyrimidine diphosphate + 2-(2-Carboxy-4-methylthiazol-5-yl)ethyl phosphate <=> Thiamin monophosphate. 4-Amino-5-hydroxymethyl-2-methylpyrimidine diphosphate + 2-(2-Carboxy-4-methylthiazol-5-yl)ethyl phosphate <=> Thiamin monophosphate + Diphosphate + CO2 (R10712, EC 2.5.1.3). Catalysed by thiamine-phosphate pyrophosphorylase: Ththe16_0676.
Step 9: Thiamin monophosphate <=> Thiamin diphosphate. ATP + Thiamin monophosphate <=> ADP + Thiamin diphosphate (R00617, EC 2.7.4.16). Catalysed by thiamine-monophosphate kinase: Ththe16_0423.

## Shikimate pathway, phosphoenolpyruvate + erythrose-4P => chorismate (module M00022, partly present)
Step 1: Phosphoenolpyruvate + D-Erythrose 4-phosphate <=> 2-Dehydro-3-deoxy-D-arabino-heptonate 7-phosphate. Phosphoenolpyruvate + D-Erythrose 4-phosphate + H2O <=> 2-Dehydro-3-deoxy-D-arabino-heptonate 7-phosphate + Orthophosphate (R01826, EC 2.5.1.54). Catalysed by 3-deoxy-7-phosphoheptulonate synthase: Ththe16_0805; 3-deoxy-7-phosphoheptulonate synthase / chorismate mutase: Ththe16_0388.
Step 2: 2-Dehydro-3-deoxy-D-arabino-heptonate 7-phosphate <=> 3-Dehydroquinate. 2-Dehydro-3-deoxy-D-arabino-heptonate 7-phosphate <=> 3-Dehydroquinate + Orthophosphate (R03083, EC 4.2.3.4). Catalysed by 3-dehydroquinate synthase: Ththe16_1396.
Step 3: 3-Dehydroquinate <=> 3-Dehydroshikimate. 3-Dehydroquinate <=> 3-Dehydroshikimate + H2O (R03084, EC 4.2.1.10). Catalysed by 3-dehydroquinate dehydratase II: Ththe16_1365.
Step 4: 3-Dehydroshikimate <=> Shikimate. Reaction R02413. No gene is listed for this step.
Step 5: Shikimate <=> Shikimate 3-phosphate. ATP + Shikimate <=> ADP + Shikimate 3-phosphate (R02412, EC 2.7.1.71). Catalysed by shikimate kinase: Ththe16_1395.
Step 6: Shikimate 3-phosphate <=> 5-O-(1-Carboxyvinyl)-3-phosphoshikimate. Phosphoenolpyruvate + Shikimate 3-phosphate <=> Orthophosphate + 5-O-(1-Carboxyvinyl)-3-phosphoshikimate (R03460, EC 2.5.1.19). Catalysed by 3-phosphoshikimate 1-carboxyvinyltransferase: Ththe16_0457.
Step 7: 5-O-(1-Carboxyvinyl)-3-phosphoshikimate <=> Chorismate. 5-O-(1-Carboxyvinyl)-3-phosphoshikimate <=> Chorismate + Orthophosphate (R01714, EC 4.2.3.5). Catalysed by chorismate synthase: aroC1 (Ththe16_0875), Ththe16_1394.

## De novo pyrimidine biosynthesis, glutamine (+ PRPP) => UMP (module M00051, partly present)
Step 1: L-Glutamine <=> Carbamoyl phosphate. 2 ATP + L-Glutamine + HCO3- + H2O <=> 2 ADP + Orthophosphate + L-Glutamate + Carbamoyl phosphate (R00575, EC 6.3.5.5). Catalysed by carbamoyl-phosphate synthase large subunit: Ththe16_0618; carbamoyl-phosphate synthase small subunit: Ththe16_0104.
Step 2: Carbamoyl phosphate <=> N-Carbamoyl-L-aspartate. Carbamoyl phosphate + L-Aspartate <=> Orthophosphate + N-Carbamoyl-L-aspartate (R01397, EC 2.1.3.2). Catalysed by aspartate carbamoyltransferase catalytic subunit: Ththe16_0784.
Step 3: N-Carbamoyl-L-aspartate <=> (S)-Dihydroorotate. (S)-Dihydroorotate + H2O <=> N-Carbamoyl-L-aspartate (R01993, EC 3.5.2.3). Catalysed by dihydroorotase: Ththe16_0781.
Step 4: (S)-Dihydroorotate <=> Orotate. (S)-Dihydroorotate + Quinone <=> Orotate + Hydroquinone (R01868, EC 1.3.5.2). Catalysed by dihydroorotate dehydrogenase: Ththe16_0779.
Step 5: Orotate + 5-Phospho-alpha-D-ribose 1-diphosphate <=> Orotidine 5'-phosphate. Orotidine 5'-phosphate + Diphosphate <=> Orotate + 5-Phospho-alpha-D-ribose 1-diphosphate (R01870, EC 2.4.2.10). Catalysed by orotate phosphoribosyltransferase: Ththe16_1758.
Step 6: Orotidine 5'-phosphate <=> UMP. Orotidine 5'-phosphate <=> UMP + CO2 (R00965, EC 4.1.1.23). Catalysed by orotidine-5'-phosphate decarboxylase: Ththe16_1759.

## Cobalamin biosynthesis, cobyrinate a,c-diamide => cobalamin (module M00122, partly present)
Step 1: Cob(II)yrinate a,c diamide <=> Adenosyl cobyrinate a,c diamide. 2 ATP + 2 Cob(II)yrinate a,c diamide + [Reduced NADPH---hemoprotein reductase] <=> 2 Triphosphate + 2 Adenosyl cobyrinate a,c diamide + [Oxidized NADPH---hemoprotein reductase] (R12184, EC 2.5.1.17). Catalysed by cob(I)alamin adenosyltransferase: Ththe16_1925; cob(I)alamin adenosyltransferase: Ththe16_2327.
Step 2: Adenosyl cobyrinate a,c diamide <=> Adenosyl cobyrinate hexaamide. Adenosyl cobyrinate a,c diamide + 4 L-Glutamine + 4 ATP + 4 H2O <=> Adenosyl cobyrinate hexaamide + 4 L-Glutamate + 4 Orthophosphate + 4 ADP (R05225, EC 6.3.5.10). Catalysed by adenosylcobyric acid synthase: Ththe16_2303.
Step 3: Adenosyl cobyrinate hexaamide <=> Adenosyl cobinamide. ATP + Adenosyl cobyrinate hexaamide + (R)-1-Aminopropan-2-ol <=> ADP + Orthophosphate + Adenosyl cobinamide (R07302, EC 6.3.1.10). Catalysed by adenosylcobinamide-phosphate synthase: Ththe16_2309.
Step 4: Adenosyl cobinamide <=> Adenosyl cobinamide phosphate. Reaction R05221 or R06558. No gene is listed for this step.
  Alternative to steps 3-4: Adenosyl cobyrinate hexaamide <=> Adenosyl cobinamide phosphate. Adenosyl cobyrinate hexaamide + D-1-Aminopropan-2-ol O-phosphate + ATP <=> Adenosyl cobinamide phosphate + ADP + Orthophosphate (R06529, EC 6.3.1.10). Catalysed by adenosylcobinamide-phosphate synthase: Ththe16_2309.
Step 5: Adenosyl cobinamide phosphate <=> Adenosine-GDP-cobinamide. Reaction R05222. No gene is listed for this step.
Step 6: New starting compound: Dimethylbenzimidazole <=> N1-(5-Phospho-alpha-D-ribosyl)-5,6-dimethylbenzimidazole. Nicotinate D-ribonucleotide + Dimethylbenzimidazole <=> Nicotinate + N1-(5-Phospho-alpha-D-ribosyl)-5,6-dimethylbenzimidazole + H+ (R04148, EC 2.4.2.21). Catalysed by nicotinate-nucleotide--dimethylbenzimidazole phosphoribosyltransferase: Ththe16_2323.
Step 7: N1-(5-Phospho-alpha-D-ribosyl)-5,6-dimethylbenzimidazole <=> alpha-Ribazole. Reaction R04594. No gene is listed for this step.
Step 8: Adenosine-GDP-cobinamide + alpha-Ribazole <=> Cobamide coenzyme. Cobamide coenzyme + GMP <=> Adenosine-GDP-cobinamide + alpha-Ribazole (R05223, EC 2.7.8.26). Catalysed by adenosylcobinamide-GDP ribazoletransferase: Ththe16_2325.

## Methylcitrate cycle (module M00982, partly present)
Step 1: Oxaloacetate + Propanoyl-CoA <=> 2-Methylcitrate. 2-Methylcitrate + CoA <=> Propanoyl-CoA + Oxaloacetate + H2O (R00931, EC 2.3.3.5). Catalysed by 2-methylcitrate synthase: Ththe16_1354.
Step 2: 2-Methylcitrate <=> 2-Methyl-trans-aconitate. Reaction R11263. No gene is listed for this step.
Step 3: 2-Methyl-trans-aconitate <=> (Z)-But-2-ene-1,2,3-tricarboxylate. Reaction R11264. No gene is listed for this step.
Step 4: (Z)-But-2-ene-1,2,3-tricarboxylate <=> (2S,3R)-3-Hydroxybutane-1,2,3-tricarboxylate. (2S,3R)-3-Hydroxybutane-1,2,3-tricarboxylate <=> (Z)-But-2-ene-1,2,3-tricarboxylate + H2O (R04425, EC 4.2.1.99). Catalysed by aconitate hydratase A / 2-methylisocitrate dehydratase: Ththe16_0737.
Step 5: (2S,3R)-3-Hydroxybutane-1,2,3-tricarboxylate <=> Succinate. (2S,3R)-3-Hydroxybutane-1,2,3-tricarboxylate <=> Pyruvate + Succinate (R00409, EC 4.1.3.30). Catalysed by isocitrate/methylisocitrate lyase: Ththe16_1853.
Step 6: Succinate <=> Fumarate. Reaction R02164 (Ththe16_1466, Ththe16_1465, Ththe16_1468, Ththe16_1467), as in step 8 of module M00009.
Step 7: Fumarate <=> (S)-Malate. Reaction R01082 (Ththe16_0558), as in step 9 of module M00009.
Step 8: (S)-Malate <=> Oxaloacetate. Reaction R00342 (Ththe16_0535), as in step 10 of module M00009.

## Lysine biosynthesis, succinyl-DAP pathway, aspartate => lysine (module M00016, partly present)
Step 1: L-Aspartate <=> 4-Phospho-L-aspartate. Reaction R00480 (Ththe16_0533), as in step 1 of module M00018.
Step 2: 4-Phospho-L-aspartate <=> L-Aspartate 4-semialdehyde. Reaction R02291 (Ththe16_0545), as in step 2 of module M00018.
Step 3: L-Aspartate 4-semialdehyde <=> (2S,4S)-4-Hydroxy-2,3,4,5-tetrahydrodipicolinate. L-Aspartate 4-semialdehyde + Pyruvate <=> (2S,4S)-4-Hydroxy-2,3,4,5-tetrahydrodipicolinate + H2O (R10147, EC 4.3.3.7). Catalysed by 4-hydroxy-tetrahydrodipicolinate synthase: Ththe16_0953.
Step 4: (2S,4S)-4-Hydroxy-2,3,4,5-tetrahydrodipicolinate <=> 2,3,4,5-Tetrahydrodipicolinate. Reaction R04198 or R04199. No gene is listed for this step.
Step 5: 2,3,4,5-Tetrahydrodipicolinate <=> N-Succinyl-2-L-amino-6-oxoheptanedioate. Reaction R04365. No gene is listed for this step.
Step 6: N-Succinyl-2-L-amino-6-oxoheptanedioate <=> N-Succinyl-LL-2,6-diaminoheptanedioate. N-Succinyl-LL-2,6-diaminoheptanedioate + 2-Oxoglutarate <=> N-Succinyl-2-L-amino-6-oxoheptanedioate + L-Glutamate (R04475, EC 2.6.1.17). Catalysed by N-succinyldiaminopimelate aminotransferase: Ththe16_0929.
Step 7: N-Succinyl-LL-2,6-diaminoheptanedioate <=> LL-2,6-Diaminoheptanedioate. N-Succinyl-LL-2,6-diaminoheptanedioate + H2O <=> Succinate + LL-2,6-Diaminoheptanedioate (R02734, EC 3.5.1.18). Catalysed by succinyl-diaminopimelate desuccinylase: Ththe16_2174.
Step 8: LL-2,6-Diaminoheptanedioate <=> meso-2,6-Diaminoheptanedioate. Reaction R02735. No gene is listed for this step.
Step 9: meso-2,6-Diaminoheptanedioate <=> L-Lysine. Reaction R00451. No gene is listed for this step.

## Pyrimidine deoxyribonucleotide biosynthesis, UDP => dTTP (module M00938, partly present)
Step 1: UDP <=> dUDP. Reaction R02018 (Ththe16_0311, Ththe16_1990, Ththe16_1989), as in step 7 of module M00053.
Step 2: dUDP <=> dUTP. Reaction R02331 (Ththe16_0203), as in step 8 of module M00053.
Step 3: dUTP <=> dUMP. Reaction R02100. No gene is listed for this step.
Step 4: dUMP <=> dTMP. 5,10-Methylenetetrahydrofolate + dUMP + NADPH + H+ <=> Tetrahydrofolate + dTMP + NADP+ (R06613, EC 2.1.1.148). Catalysed by thymidylate synthase (FAD): Ththe16_1106.
Step 5: dTMP <=> dTDP. ATP + dTMP <=> ADP + dTDP (R02094, EC 2.7.4.9). Catalysed by dTMP kinase: Ththe16_1627.
Step 6: dTDP <=> dTTP. ATP + dTDP <=> ADP + dTTP (R02093, EC 2.7.4.6). Catalysed by nucleoside-diphosphate kinase: Ththe16_0203.

## Ornithine biosynthesis, glutamate => ornithine (module M00028, partly present)
Step 1: L-Glutamate <=> N-Acetyl-L-glutamate. Acetyl-CoA + L-Glutamate <=> CoA + N-Acetyl-L-glutamate (R00259, EC 2.3.1.1). Catalysed by amino-acid N-acetyltransferase: Ththe16_0101; glutamate N-acetyltransferase / amino-acid N-acetyltransferase: Ththe16_1212.
Step 2: N-Acetyl-L-glutamate <=> N-Acetyl-L-glutamate 5-phosphate. ATP + N-Acetyl-L-glutamate <=> ADP + N-Acetyl-L-glutamate 5-phosphate (R02649, EC 2.7.2.8). Catalysed by acetylglutamate kinase: Ththe16_1949.
Step 3: N-Acetyl-L-glutamate 5-phosphate <=> N-Acetyl-L-glutamate 5-semialdehyde. N-Acetyl-L-glutamate 5-semialdehyde + Orthophosphate + NADP+ <=> N-Acetyl-L-glutamate 5-phosphate + NADPH + H+ (R03443, EC 1.2.1.38). Catalysed by N-acetyl-gamma-glutamyl-phosphate reductase: Ththe16_1213.
Step 4: N-Acetyl-L-glutamate 5-semialdehyde <=> N-Acetylornithine. Reaction R02283. No gene is listed for this step.
Step 5: N-Acetylornithine <=> L-Ornithine. N-Acetylornithine + L-Glutamate <=> L-Ornithine + N-Acetyl-L-glutamate (R02282, EC 2.3.1.35). Catalysed by glutamate N-acetyltransferase / amino-acid N-acetyltransferase: Ththe16_1212.

## Pantothenate biosynthesis, valine/L-aspartate => pantothenate (module M00119, partly present)
Step 1: L-Valine <=> 3-Methyl-2-oxobutanoic acid. Reaction R01214 (Ththe16_0261), as in step 5 of module M00019.
Step 2: 3-Methyl-2-oxobutanoic acid <=> 2-Dehydropantoate. 5,10-Methylenetetrahydrofolate + 3-Methyl-2-oxobutanoic acid + H2O <=> Tetrahydrofolate + 2-Dehydropantoate (R01226, EC 2.1.2.11). Catalysed by 3-methyl-2-oxobutanoate hydroxymethyltransferase: Ththe16_0406.
Step 3: 2-Dehydropantoate <=> (R)-Pantoate. Reaction R02472. No gene is listed for this step.
Step 4: New starting compound: L-Aspartate <=> beta-Alanine. L-Aspartate <=> beta-Alanine + CO2 (R00489, EC 4.1.1.11). Catalysed by aspartate 1-decarboxylase: Ththe16_0613.
Step 5: (R)-Pantoate + beta-Alanine <=> Pantothenate. ATP + (R)-Pantoate + beta-Alanine <=> AMP + Diphosphate + Pantothenate (R02473, EC 6.3.2.1). Catalysed by pantoate--beta-alanine ligase: Ththe16_1792.

## Ornithine biosynthesis, mediated by LysW, glutamate => ornithine (module M00763, partly present)
Step 1: L-Glutamate <=> LysW-L-glutamate. Reaction R10929. No gene is listed for this step.
Step 2: LysW-L-glutamate <=> LysW-L-glutamyl 5-phosphate. LysW-L-glutamate + ATP <=> LysW-L-glutamyl 5-phosphate + ADP (R10930, EC 2.7.2.19). Catalysed by [amino group carrier protein]-L-2-aminoadipate/L-glutamate 6-kinase: Ththe16_1905.
Step 3: LysW-L-glutamyl 5-phosphate <=> LysW-L-glutamate 5-semialdehyde. LysW-L-glutamyl 5-phosphate + NADPH + H+ <=> LysW-L-glutamate 5-semialdehyde + NADP+ + Orthophosphate (R10931, EC 1.2.1.106). Catalysed by [amino group carrier protein]-6-phospho-L-2-aminoadipate/5-phospho-L-glutamate reductase: Ththe16_1906.
Step 4: LysW-L-glutamate 5-semialdehyde <=> LysW-L-ornithine. LysW-L-glutamate 5-semialdehyde + L-Glutamate <=> LysW-L-ornithine + 2-Oxoglutarate (R10932, EC 2.6.1.-). Catalysed by [amino-group carrier protein]-gamma-(L-lysyl/L-ornithyl)-L-glutamate aminotransferase: Ththe16_1770.
Step 5: LysW-L-ornithine <=> L-Ornithine. LysW-L-ornithine + H2O <=> L-Ornithine + alpha-Aminoadipate carrier protein LysW (R10933, EC 3.5.1.132). Catalysed by [amino group carrier protein]-lysine/ornithine hydrolase: Ththe16_1773.

## Denitrification, nitrate => nitrogen (module M00529, partly present)
Step 1: Nitrate <=> Nitrite. Nitrite + Acceptor + H2O <=> Nitrate + Reduced acceptor (R00798, EC 1.7.99.-). Catalysed by nitrate reductase / nitrite oxidoreductase, alpha subunit: Ththe16_2208; nitrate reductase / nitrite oxidoreductase, beta subunit: Ththe16_2207; nitrate reductase gamma subunit: Ththe16_2205.
Step 2: Nitrite <=> Nitric oxide. Nitric oxide + H2O + Ferricytochrome c <=> Nitrite + Ferrocytochrome c + H+ (R00783, EC 1.7.2.1). Catalysed by nitrite reductase (NO-forming) / hydroxylamine reductase: Ththe16_2228. Alternatively: Nitric oxide + H2O + Oxidized azurin <=> Nitrite + Reduced azurin + H+ (R00785, EC 1.7.2.1). Catalysed by nitrite reductase (NO-forming) / hydroxylamine reductase: Ththe16_2228.
Step 3: Nitric oxide <=> Nitrous oxide. 2 Nitric oxide + 2 Ferrocytochrome c + 2 H+ <=> Nitrous oxide + 2 Ferricytochrome c + H2O (R00294, EC 1.7.2.5). Catalysed by nitric oxide reductase subunit C: Ththe16_2231; nitric oxide reductase subunit B: Ththe16_2230.
Step 4: Nitrous oxide <=> Nitrogen. Reaction R02804. No gene is listed for this step.

## Semi-phosphorylative Entner-Doudoroff pathway, gluconate => glycerate-3P (module M00308, partly present)
Step 1: D-Gluconic acid <=> 2-Dehydro-3-deoxy-D-gluconate. Reaction R01538. No gene is listed for this step.
Step 2: 2-Dehydro-3-deoxy-D-gluconate <=> 2-Dehydro-3-deoxy-6-phospho-D-gluconate. ATP + 2-Dehydro-3-deoxy-D-gluconate <=> ADP + 2-Dehydro-3-deoxy-6-phospho-D-gluconate (R01541, EC 2.7.1.45). Catalysed by 2-dehydro-3-deoxygluconokinase: Ththe16_2288.
Step 3: 2-Dehydro-3-deoxy-6-phospho-D-gluconate <=> D-Glyceraldehyde 3-phosphate + Pyruvate (R05605, EC 4.1.2.14). Catalysed by 2-dehydro-3-deoxyphosphogluconate aldolase / (4S)-4-hydroxy-2-oxoglutarate aldolase: Ththe16_2295.
Step 4: D-Glyceraldehyde 3-phosphate <=> 3-Phospho-D-glyceroyl phosphate. Reaction R01061 (Ththe16_0908), as in step 6 of module M00001.
Step 5: 3-Phospho-D-glyceroyl phosphate <=> 3-Phospho-D-glycerate. Reaction R01512 (Ththe16_0909), as in step 7 of module M00001.

## Adenine ribonucleotide degradation, AMP => Urate (module M00958, partly present)
Step 1: AMP <=> IMP. Reaction R00181. No gene is listed for this step.
Step 2: IMP <=> Inosine. IMP + H2O <=> Inosine + Orthophosphate (R01126, EC 3.1.3.5). Catalysed by 5'/3'-nucleotidase: Ththe16_0019, Ththe16_2297; 5'-nucleotidase / UDP-sugar diphosphatase: Ththe16_1340.
Step 3: From the substrate of step 1: AMP <=> Adenosine. AMP + H2O <=> Adenosine + Orthophosphate (R00183, EC 3.1.3.5). Catalysed by 5'/3'-nucleotidase: Ththe16_0019, Ththe16_2297; 5'-nucleotidase / UDP-sugar diphosphatase: Ththe16_1340.
Step 4: Adenosine <=> Inosine. Adenosine + H2O <=> Inosine + Ammonia (R01560, EC 3.5.4.4). Catalysed by purine-nucleoside/S-methyl-5'-thioadenosine phosphorylase / adenosine deaminase: Ththe16_0018.
Step 5: Inosine <=> Hypoxanthine. Inosine + Orthophosphate <=> Hypoxanthine + alpha-D-Ribose 1-phosphate (R01863, EC 2.4.2.1). Catalysed by purine-nucleoside phosphorylase: Ththe16_0564; purine-nucleoside phosphorylase: Ththe16_1446; purine-nucleoside/S-methyl-5'-thioadenosine phosphorylase / adenosine deaminase: Ththe16_0018.
Step 6: Hypoxanthine <=> Xanthine. Reaction R01768 or R01769. No gene is listed for this step.
Step 7: Xanthine <=> Urate. Reaction R02103 or R02107. No gene is listed for this step.

## Phenylalanine biosynthesis, chorismate => phenylpyruvate => phenylalanine (module M00024, partly present)
Step 1: Chorismate <=> Prephenate (R01715, EC 5.4.99.5). Catalysed by chorismate mutase: Ththe16_0871; 3-deoxy-7-phosphoheptulonate synthase / chorismate mutase: Ththe16_0388.
Step 2: Prephenate <=> Phenylpyruvate. Prephenate <=> Phenylpyruvate + H2O + CO2 (R01373, EC 4.2.1.51). Catalysed by prephenate dehydratase: Ththe16_1114.
Step 3: Phenylpyruvate <=> L-Phenylalanine. L-Phenylalanine + 2-Oxoglutarate <=> Phenylpyruvate + L-Glutamate (R00694, EC 2.6.1.1, 2.6.1.9). Catalysed by aspartate aminotransferase: Ththe16_0341; histidinol-phosphate aminotransferase: Ththe16_0428, Ththe16_2306.

## Tyrosine biosynthesis, chorismate => HPP => tyrosine (module M00025, partly present)
Step 1: Chorismate <=> Prephenate. Reaction R01715 (Ththe16_0871, Ththe16_0388), as in step 1 of module M00024.
Step 2: Prephenate <=> 3-(4-Hydroxyphenyl)pyruvate. Prephenate + NAD+ <=> 3-(4-Hydroxyphenyl)pyruvate + CO2 + NADH + H+ (R01728, EC 1.3.1.12). Catalysed by prephenate dehydrogenase: Ththe16_0804.
Step 3: 3-(4-Hydroxyphenyl)pyruvate <=> L-Tyrosine. L-Tyrosine + 2-Oxoglutarate <=> 3-(4-Hydroxyphenyl)pyruvate + L-Glutamate (R00734, EC 2.6.1.1, 2.6.1.9). Catalysed by aspartate aminotransferase: Ththe16_0341; histidinol-phosphate aminotransferase: Ththe16_0428, Ththe16_2306.

## GABA (gamma-Aminobutyrate) shunt (module M00027, partly present)
Step 1: L-Glutamate <=> 4-Aminobutanoate. Reaction R00261. No gene is listed for this step.
Step 2: 4-Aminobutanoate <=> Succinate semialdehyde. 4-Aminobutanoate + 2-Oxoglutarate <=> Succinate semialdehyde + L-Glutamate (R01648, EC 2.6.1.19). Catalysed by 4-aminobutyrate aminotransferase: Ththe16_0867.
Step 3: Succinate semialdehyde <=> Succinate. Succinate semialdehyde + NAD+ + H2O <=> Succinate + NADH + H+ (R00713, EC 1.2.1.16). Catalysed by succinate-semialdehyde dehydrogenase / glutarate-semialdehyde dehydrogenase: Ththe16_1013. Alternatively: Succinate semialdehyde + NADP+ + H2O <=> Succinate + NADPH + H+ (R00714, EC 1.2.1.16, 1.2.1.79). Catalysed by succinate-semialdehyde dehydrogenase / glutarate-semialdehyde dehydrogenase: Ththe16_1013.

## Polyamine biosynthesis, arginine => agmatine => putrescine => spermidine (module M00133, partly present)
Step 1: L-Arginine <=> Agmatine. L-Arginine <=> Agmatine + CO2 (R00566, EC 4.1.1.19). Catalysed by arginine decarboxylase: Ththe16_1660.
Step 2: Agmatine <=> Putrescine. Reaction R01157. No gene is listed for this step.
Step 3: New starting compound: S-Adenosyl-L-methionine <=> S-Adenosylmethioninamine. S-Adenosyl-L-methionine + H+ <=> S-Adenosylmethioninamine + CO2 (R00178, EC 4.1.1.50). Catalysed by S-adenosylmethionine decarboxylase: Ththe16_0830, Ththe16_1469.
Step 4: S-Adenosylmethioninamine + Putrescine <=> Spermidine. S-Adenosylmethioninamine + Putrescine <=> 5'-Methylthioadenosine + Spermidine (R01920, EC 2.5.1.16). Catalysed by spermidine synthase: Ththe16_0829.

## Homoprotocatechuate degradation, homoprotocatechuate => 2-oxohept-3-enedioate (module M00533, partly present)
Step 1: 3,4-Dihydroxyphenylacetate <=> 2-Hydroxy-5-carboxymethylmuconate semialdehyde. Reaction R03303. No gene is listed for this step.
Step 2: 2-Hydroxy-5-carboxymethylmuconate semialdehyde <=> 5-Carboxymethyl-2-hydroxymuconate. 2-Hydroxy-5-carboxymethylmuconate semialdehyde + NAD+ + H2O <=> 5-Carboxymethyl-2-hydroxymuconate + NADH + H+ (R04418, EC 1.2.1.60). Catalysed by 5-carboxymethyl-2-hydroxymuconic-semialdehyde dehydrogenase: Ththe16_0955.
Step 3: 5-Carboxymethyl-2-hydroxymuconate <=> 5-Carboxy-2-oxohept-3-enedioate. Reaction R04379. No gene is listed for this step.
Step 4: 5-Carboxy-2-oxohept-3-enedioate <=> 2-Hydroxyhepta-2,4-dienedioate. 5-Carboxy-2-oxohept-3-enedioate <=> 2-Hydroxyhepta-2,4-dienedioate + CO2 (R04380, EC 4.1.1.68). Catalysed by 5-oxopent-3-ene-1,2,5-tricarboxylate decarboxylase / 2-hydroxyhepta-2,4-diene-1,7-dioate isomerase: Ththe16_0954.
Step 5: 2-Hydroxyhepta-2,4-dienedioate <=> 2-Oxohept-3-enedioate. 2-Oxohept-3-enedioate <=> 2-Hydroxyhepta-2,4-dienedioate (R04134, EC 5.3.3.-). Catalysed by 5-oxopent-3-ene-1,2,5-tricarboxylate decarboxylase / 2-hydroxyhepta-2,4-diene-1,7-dioate isomerase: Ththe16_0954.

## Isoleucine biosynthesis, pyruvate => 2-oxobutanoate (module M00535, partly present)
Step 1: Pyruvate <=> (R)-2-Methylmalate. Reaction R07399. No gene is listed for this step.
Step 2: (R)-2-Methylmalate <=> 2-Methylmaleate. (R)-2-Methylmalate <=> 2-Methylmaleate + H2O (R03896, EC 4.2.1.35). Catalysed by 3-isopropylmalate/(R)-2-methylmalate dehydratase large subunit: Ththe16_1244; 3-isopropylmalate/(R)-2-methylmalate dehydratase small subunit: Ththe16_1245.
Step 3: 2-Methylmaleate <=> D-erythro-3-Methylmalate. 2-Methylmaleate + H2O <=> D-erythro-3-Methylmalate (R03898, EC 4.2.1.35). Catalysed by 3-isopropylmalate/(R)-2-methylmalate dehydratase large subunit: Ththe16_1244; 3-isopropylmalate/(R)-2-methylmalate dehydratase small subunit: Ththe16_1245.
Step 4: D-erythro-3-Methylmalate <=> 2-Oxobutanoate. 2-Oxobutanoate + CO2 + NADH + H+ <=> D-erythro-3-Methylmalate + NAD+ (R00994, EC 1.1.1.85). Catalysed by 3-isopropylmalate dehydrogenase: Ththe16_1246.

## Thiamine salvage pathway, HMP/HET => TMP (module M00899, partly present)
Step 1: 5-(2-Hydroxyethyl)-4-methylthiazole <=> 4-Methyl-5-(2-phosphooxyethyl)thiazole. Reaction R04448. No gene is listed for this step.
Step 2: New starting compound: 4-Amino-5-hydroxymethyl-2-methylpyrimidine <=> 4-Amino-2-methyl-5-(phosphooxymethyl)pyrimidine. ATP + 4-Amino-5-hydroxymethyl-2-methylpyrimidine <=> ADP + 4-Amino-2-methyl-5-(phosphooxymethyl)pyrimidine (R03471, EC 2.7.1.49). Catalysed by hydroxymethylpyrimidine/phosphomethylpyrimidine kinase: Ththe16_0682.
Step 3: 4-Amino-2-methyl-5-(phosphooxymethyl)pyrimidine <=> 4-Amino-5-hydroxymethyl-2-methylpyrimidine diphosphate. Reaction R04509 (Ththe16_0682), as in step 7 of module M00895.
Step 4: 4-Amino-5-hydroxymethyl-2-methylpyrimidine diphosphate + 4-Methyl-5-(2-phosphooxyethyl)thiazole <=> Thiamin monophosphate. 4-Amino-5-hydroxymethyl-2-methylpyrimidine diphosphate + 4-Methyl-5-(2-phosphooxyethyl)thiazole <=> Diphosphate + Thiamin monophosphate (R03223, EC 2.5.1.3). Catalysed by thiamine-phosphate pyrophosphorylase: Ththe16_0676.

## Galactofuranan biosynthesis, decaprenyl phosphate + UDP-GlcNAc (+ dTDP-Rha/UDP-Galf) => GL-5 (module M00888, partly present)
Step 1: Decaprenol phosphate + UDP-N-acetyl-D-glucosamine <=> GlcNAc-pyrophosphoryldecaprenol. UDP-N-acetyl-D-glucosamine + Decaprenol phosphate <=> UMP + GlcNAc-pyrophosphoryldecaprenol (R12075, EC 2.7.8.35). Catalysed by UDP-GlcNAc:undecaprenyl-phosphate/decaprenyl-phosphate GlcNAc-1-phosphate transferase: Ththe16_1324.
Step 2: GlcNAc-pyrophosphoryldecaprenol + dTDP-L-rhamnose <=> Rhamnosyl-N-acetyl-glucosaminyl-decaprenyl diphosphate. Reaction R12077. No gene is listed for this step.
Step 3: Rhamnosyl-N-acetyl-glucosaminyl-decaprenyl diphosphate + UDP-alpha-D-galactofuranose <=> Glycolipid 3. UDP-alpha-D-galactofuranose + Rhamnosyl-N-acetyl-glucosaminyl-decaprenyl diphosphate <=> UDP + Glycolipid 3 (R12078, EC 2.4.1.287). Catalysed by rhamnopyranosyl-N-acetylglucosaminyl-diphospho-decaprenol beta-1,3/1,4-galactofuranosyltransferase: Ththe16_0650, Ththe16_0885.
Step 4: Glycolipid 3 <=> Glycolipid 4. UDP-alpha-D-galactofuranose + Glycolipid 3 <=> UDP + Glycolipid 4 (R12079, EC 2.4.1.287). Catalysed by rhamnopyranosyl-N-acetylglucosaminyl-diphospho-decaprenol beta-1,3/1,4-galactofuranosyltransferase: Ththe16_0650, Ththe16_0885.
